One subsystem of Enterococcus_faecalis_ATCC_19433_SEED_model (Waschina/gapseqEval), a genome-scale metabolic model of Enterococcus faecalis ATCC 19433 = NBRC 100480: 19 reactions and 6 genes.
The model file names no subsystems; reactions are grouped by the subsystem or pathway that their identifiers have in BiGG, VMH, KEGG or MetaCyc, so a group may be only a fragment of its pathway.

reaction | equation | compartment | EC | gene rule | PMID
Dodecanoyl acyl carrier protein malonyl CoA C acyltransferasedecarboxylating oxoacyl and enoyl reducing | NADH + 2 H+ + (2E)-Dodecenoyl-[acp] → NAD + Dodecanoyl-ACP | cytosol_0 | 1.3.1.9, 2.3.1.86 | fig|1169286.3.peg.270 | -
dodecanoyl acyl carrier protein malonyl acyl carrier protein C acyltransferase decarboxylating | Dodecanoyl-ACP + Malonyl-acyl-carrierprotein- → CO2 + 3-oxotetradecanoyl-acp + ACP | cytosol_0 | 2.3.1.179, 2.3.1.180, 2.3.1.41 | fig|1169286.3.peg.2419 and (fig|1169286.3.peg.2414 or fig|1169286.3.peg.271) | -
Acyl carrier protein acetyltransferase | CoA + H+ + hexadecanoyl-acp ⇌ Palmitoyl-CoA + ACP | cytosol_0 | - | fig|1169286.3.peg.2416 | -
Malonyl CoA acyl carrier protein S malonyltransferase | H+ + Malonyl-CoA + ACP ⇌ CoA + Malonyl-acyl-carrierprotein- | cytosol_0 | 2.3.1.39, 2.3.1.85, 2.3.1.86 | fig|1169286.3.peg.2416 | -
butyryl acyl carrier protein malonyl acyl carrier protein C acyltransferase decarboxylating | Butyryl-ACP + Malonyl-acyl-carrierprotein- → CO2 + 3-Oxohexanoyl-[acp] + ACP | cytosol_0 | 2.3.1.179, 2.3.1.180, 2.3.1.41 | (fig|1169286.3.peg.2414 or fig|1169286.3.peg.271) and fig|1169286.3.peg.2419 | -
acetyl-CoA:[acyl-carrier-protein] S-acetyltransferase | Acetyl-CoA + ACP ⇌ CoA + Acetyl-ACP | cytosol_0 | 2.3.1.179, 2.3.1.180, 2.3.1.38 | fig|1169286.3.peg.2419 and (fig|1169286.3.peg.2414 or fig|1169286.3.peg.271) | -
Acyl acyl carrier protein malonyl acyl carrier protein C acyltransferase decarboxylating | Malonyl-acyl-carrierprotein- + Acetyl-ACP → CO2 + Acetoacetyl-ACP + ACP | cytosol_0 | 2.3.1.179, 2.3.1.180, 2.3.1.41 | (fig|1169286.3.peg.2414 or fig|1169286.3.peg.271) and fig|1169286.3.peg.2419 | -
hexanoyl acyl carrier protein malonyl acyl carrier protein C acyltransferase decarboxylating | H+ + Hexanoyl-ACP + Malonyl-acyl-carrierprotein- → CO2 + 3-oxooctanoyl-acp + ACP | cytosol_0 | 2.3.1.179, 2.3.1.180, 2.3.1.41 | (fig|1169286.3.peg.271 or fig|1169286.3.peg.2414) and fig|1169286.3.peg.2419 | -
Decanoyl acyl carrier protein malonyl acyl carrier protein C acyltransferase decarboxylating | Decanoyl-ACP + Malonyl-acyl-carrierprotein- → CO2 + 3-oxododecanoyl-acp + ACP | cytosol_0 | 2.3.1.179, 2.3.1.180, 2.3.1.41 | (fig|1169286.3.peg.271 or fig|1169286.3.peg.2414) and fig|1169286.3.peg.2419 | -
Tetradecanoyl acyl carrier protein malonyl acyl carrier protein C acyltransferase decarboxylating | Myristoyl-ACP + Malonyl-acyl-carrierprotein- → CO2 + 3-oxohexadecanoyl-acp + ACP | cytosol_0 | 2.3.1.179, 2.3.1.180, 2.3.1.41 | (fig|1169286.3.peg.271 or fig|1169286.3.peg.2414) and fig|1169286.3.peg.2419 | -
Octanoyl acyl carrier protein malonyl acyl carrier protein C acyltransferase decarboxylating | Octanoyl-ACP + Malonyl-acyl-carrierprotein- → CO2 + 3-oxodecanoyl-acp + ACP | cytosol_0 | 2.3.1.179, 2.3.1.180, 2.3.1.41 | (fig|1169286.3.peg.271 or fig|1169286.3.peg.2414) and fig|1169286.3.peg.2419 | -
Decanoyl acyl carrier protein malonyl CoA C acyltransferasedecarboxylating oxoacyl and enoyl reducing | NADH + 2 H+ + (2E)-Decenoyl-[acp] → NAD + Decanoyl-ACP | cytosol_0 | 1.3.1.9, 2.3.1.86 | fig|1169286.3.peg.270 | -
Butyryl acyl carrier protein malonyl CoA C acyltransferasedecarboxylating oxoacyl and enoyl reducing | NADH + 2 H+ + But-2-enoyl-[acyl-carrier protein] → NAD + Butyryl-ACP | cytosol_0 | 1.3.1.9, 2.3.1.86 | fig|1169286.3.peg.270 | -
rxn07579 | NADH + H+ + (2E)-Octadecenoyl-[acp] ⇌ NAD + Stearoyl-[acyl-carrier protein] | cytosol_0 | 1.3.1.-, 1.3.1.9 | fig|1169286.3.peg.270 | -
Octanoyl acyl carrier protein malonyl CoA C acyltransferasedecarboxylating oxoacyl and enoyl reducing | NADH + H+ + (2E)-Octenoyl-[acp] → NAD + Octanoyl-ACP | cytosol_0 | 1.3.1.9, 2.3.1.86 | fig|1169286.3.peg.270 | -
Acetyl-CoA:carbon-dioxide ligase (ADP-forming) | ATP + Acetyl-CoA + H2CO3 ⇌ ADP + Phosphate + H+ + Malonyl-CoA | cytosol_0 | 6.4.1.2 | fig|1169286.3.peg.36 | -
Hexadecanoyl acyl carrier protein malonyl CoA C acyltransferasedecarboxylating oxoacyl and enoyl reducing | NADH + H+ + (2E)-Hexadecenoyl-[acp] → NAD + hexadecanoyl-acp | cytosol_0 | 1.3.1.9, 2.3.1.86 | fig|1169286.3.peg.270 | -
Tetradecanoyl acyl carrier protein malonyl CoA C acyltransferasedecarboxylating oxoacyl and enoyl reducing | NADH + 2 H+ + (2E)-Tetradecenoyl-[acp] → NAD + Myristoyl-ACP | cytosol_0 | 1.3.1.9, 2.3.1.86 | fig|1169286.3.peg.270 | -
Hexanoyl acyl carrier protein malonyl CoA C acyltransferasedecarboxylating oxoacyl and enoyl reducing | NADH + H+ + (2E)-Hexenoyl-[acp] → NAD + Hexanoyl-ACP | cytosol_0 | 1.3.1.9, 2.3.1.86 | fig|1169286.3.peg.270 | -

Genes: fig|1169286.3.peg.2414, fig|1169286.3.peg.271, fig|1169286.3.peg.2419, fig|1169286.3.peg.270, fig|1169286.3.peg.2416, fig|1169286.3.peg.36

Subsystem: Fatty acid biosynthesis